# Cardiolipin Biosynthesis CL(18:4(6Z,9Z,12Z,15Z)/18:4(6Z,9Z,12Z,15Z)/20:3(11Z,14Z,17Z)/20:5(5Z,8Z,11Z,14Z,17Z)) (SMP0660728)

Organism: Rattus norvegicus
Category: Metabolite Pathway / Metabolic

## Description
Cardiolipin (CL) is an important component of the inner mitochondrial membrane where it constitutes about 20% of the total lipid composition. It is essential for the optimal function of numerous enzymes that are involved in mitochondrial energy metabolism (Wikipedia). Cardiolipin biosynthesis occurs mainly in the mitochondria, but there also exists an alternative synthesis route for CDP-diacylglycerol that takes place in the endoplasmic reticulum. This second route may supplement this pathway. All membrane-localized enzymes are coloured dark green in the image. First, dihydroxyacetone phosphate (or glycerone phosphate) from glycolysis is used by the cytosolic enzyme glycerol-3-phosphate dehydrogenase [NAD(+)] to synthesize sn-glycerol 3-phosphate. Second, the mitochondrial outer membrane enzyme glycerol-3-phosphate acyltransferase esterifies an acyl-group to the sn-1 position of sn-glycerol 3-phosphate to form 1-acyl-sn-glycerol 3-phosphate (lysophosphatidic acid or LPA). Third, the enzyme 1-acyl-sn-glycerol-3-phosphate acyltransferase converts LPA into phosphatidic acid (PA or 1,2-diacyl-sn-glycerol 3-phosphate) by esterifying an acyl-group to the sn-2 position of the glycerol backbone. PA is then transferred to the inner mitochondrial membrane to continue cardiolipin synthesis. Fourth, magnesium-dependent phosphatidate cytidylyltransferase catalyzes the conversion of PA into CDP-diacylglycerol. Fifth, CDP-diacylglycerol--glycerol-3-phosphate 3-phosphatidyltransferase synthesizes phosphatidylglycerophosphate (PGP). Sixth, phosphatidylglycerophosphatase and protein-tyrosine phosphatase dephosphorylates PGP to form phosphatidylglycerol (PG). Last, cardiolipin synthase catalyzes the synthesis of cardiolipin by transferring a phosphatidyl group from a second CDP-diacylglycerol to PG. It requires a divalent metal cation cofactor.

## References
PMID 15057822, PMID 22673903, PMID 15489334, PMID 15632090